One subsystem of CS_bin_18_pep (JianfengLiu1/Biohydrogen_GEMs_iMeta), a genome-scale metabolic model of an organism or community that the file does not name: 5 reactions and 1 gene.
The model file names no subsystems; reactions are grouped by the subsystem or pathway that their identifiers have in BiGG, VMH, KEGG or MetaCyc, so a group may be only a fragment of its pathway.

reaction | equation | compartment | EC | gene rule | PMID
Co transport via diffusion (extracellular to periplasm) | Carbon monoxide [extracellular space] <-> Carbon monoxide [periplasm] | several | - | none (spontaneous) | -
Novobiocin transport via diffusion (extracellular to periplasm) | Novobiocin [extracellular space] <-> Novobiocin [periplasm] | several | - | none (spontaneous) | -
Novobiocin transport via TolC system | H+ [periplasm] + Novobiocin [periplasm] -> H+ [cytosol] + Novobiocin [extracellular space] | several | - | CS_bin_18_GM000510 | -
Boundary reactions, extracellular space, both ways: Arsenate.
Boundary reactions, periplasm, leaves the system: Cellulose (n=4 repeating units).

Subsystem: Transport, Outer Membrane